Lipopolysaccharide biosynthesis - Burkholderia cenocepacia J2315
KEGG pathway bcj00540
Organism: Burkholderia cenocepacia J2315 (Prokaryotes > Bacteria > Betaproteobacteria > Burkholderia)
The steps and any description are KEGG's general ones. This genome's genes are matched to them by orthology.
Class: Metabolism > Glycan biosynthesis and metabolism

KDO2-lipid A biosynthesis, Raetz pathway, LpxL-LpxM type (module M00060, partly present)
1) UDP-N-acetyl-alpha-D-glucosamine => UDP-3-O-(3-hydroxytetradecanoyl)-N-acetylglucosamine. (3R)-3-Hydroxytetradecanoyl-[acyl-carrier protein] + UDP-N-acetyl-alpha-D-glucosamine <=> Acyl-carrier protein + UDP-3-O-(3-hydroxytetradecanoyl)-N-acetylglucosamine (R04567, EC 2.3.1.129). Catalysed by UDP-N-acetylglucosamine acyltransferase: lpxA (BCAL2079).
2) UDP-3-O-(3-hydroxytetradecanoyl)-N-acetylglucosamine => UDP-3-O-(3-hydroxytetradecanoyl)-D-glucosamine. UDP-3-O-(3-hydroxytetradecanoyl)-N-acetylglucosamine + H2O <=> UDP-3-O-(3-hydroxytetradecanoyl)-D-glucosamine + Acetate (R04587, EC 3.5.1.108). Catalysed by UDP-3-O-[3-hydroxymyristoyl] N-acetylglucosamine deacetylase: wcbS (BCAL3219), envA (BCAL3455).
3) UDP-3-O-(3-hydroxytetradecanoyl)-D-glucosamine => UDP-2,3-bis(3-hydroxytetradecanoyl)glucosamine. UDP-3-O-(3-hydroxytetradecanoyl)-D-glucosamine + (3R)-3-Hydroxytetradecanoyl-[acyl-carrier protein] <=> UDP-2,3-bis(3-hydroxytetradecanoyl)glucosamine + Acyl-carrier protein (R04550, EC 2.3.1.191). Catalysed by UDP-3-O-[3-hydroxymyristoyl] glucosamine N-acyltransferase: lpxD (BCAL2081).
4) UDP-2,3-bis(3-hydroxytetradecanoyl)glucosamine => Lipid X. UDP-2,3-bis(3-hydroxytetradecanoyl)glucosamine + H2O <=> UMP + Lipid X (R04549, EC 3.6.1.54). Catalysed by UDP-2,3-diacylglucosamine hydrolase: BCAL2154.
5) UDP-2,3-bis(3-hydroxytetradecanoyl)glucosamine + Lipid X => Lipid A disaccharide. UDP-2,3-bis(3-hydroxytetradecanoyl)glucosamine + Lipid X <=> UDP + Lipid A disaccharide (R04606, EC 2.4.1.182). Catalysed by lipid-A-disaccharide synthase: BCAL2078.
6) Lipid A disaccharide => 2,3,2'3'-Tetrakis(3-hydroxytetradecanoyl)-D-glucosaminyl-1,6-beta-D-glucosamine 1,4'-bisphosphate. ATP + Lipid A disaccharide <=> ADP + 2,3,2'3'-Tetrakis(3-hydroxytetradecanoyl)-D-glucosaminyl-1,6-beta-D-glucosamine 1,4'-bisphosphate (R04657, EC 2.7.1.130). Catalysed by tetraacyldisaccharide 4'-kinase: BCAL2759.
7) 2,3,2'3'-Tetrakis(3-hydroxytetradecanoyl)-D-glucosaminyl-1,6-beta-D-glucosamine 1,4'-bisphosphate => 3-Deoxy-D-manno-octulosonyl-lipid IV(A). 2,3,2'3'-Tetrakis(3-hydroxytetradecanoyl)-D-glucosaminyl-1,6-beta-D-glucosamine 1,4'-bisphosphate + CMP-3-deoxy-D-manno-octulosonate <=> 3-Deoxy-D-manno-octulosonyl-lipid IV(A) + CMP (R04658, EC 2.4.99.12). Catalysed by 3-deoxy-D-manno-octulosonic-acid transferase: waaA (BCAL3110).
8) 3-Deoxy-D-manno-octulosonyl-lipid IV(A) => KDO2-lipid IVA. 3-Deoxy-D-manno-octulosonyl-lipid IV(A) + CMP-3-deoxy-D-manno-octulosonate <=> KDO2-lipid IVA + CMP (R05074, EC 2.4.99.13). Catalysed by 3-deoxy-D-manno-octulosonic-acid transferase: waaA.
9) KDO2-lipid IVA => Lauroyl-KDO2-lipid IV(A). Dodecanoyl-[acyl-carrier protein] + KDO2-lipid IVA <=> Lauroyl-KDO2-lipid IV(A) + Acyl-carrier protein (R05146, EC 2.3.1.241). Catalysed by Kdo2-lipid IVA lauroyltransferase/acyltransferase: BCAL0508.
10) Lauroyl-KDO2-lipid IV(A) => KDO2-lipid A. Reaction R05075. No gene is listed for this step.

Further reactions
* Lipid IVB => Deacyl-lipid IVB. Lipid IVB + H2O <=> Deacyl-lipid IVB + (R)-3-Hydroxymyristic acid (R12198, EC 3.1.1.-). Catalysed by lipid A 3-O-deacylase: BCAL0788.
* 2,3,2'3'-Tetrakis(3-hydroxytetradecanoyl)-D-glucosaminyl-1,6-beta-D-glucosamine 1,4'-bisphosphate => Deacyl-lipid IVA. 2,3,2'3'-Tetrakis(3-hydroxytetradecanoyl)-D-glucosaminyl-1,6-beta-D-glucosamine 1,4'-bisphosphate + H2O <=> Deacyl-lipid IVA + (R)-3-Hydroxymyristic acid (R12199, EC 3.1.1.-). Catalysed by lipid A 3-O-deacylase: BCAL0788.
* KDO2-lipid A => (S)-2-Hydroxymyristate-modified lipid A. KDO2-lipid A + 2-Oxoglutarate + Oxygen <=> (S)-2-Hydroxymyristate-modified lipid A + Succinate + CO2 (R12210, EC 1.14.11.-). Catalysed by beta-hydroxylase: BCAM1214.
* Octadecanoyl-[acyl-carrier protein] + H. pylori KDO2-lipid IVA <=> Stearoyl-KDO2-lipid IVA + Acyl-carrier protein (R12193, EC 2.3.1.-). Catalysed by Kdo2-lipid IVA lauroyltransferase/acyltransferase: BCAL0508.
* 3-Deoxy-D-manno-octulosonyl-lipid IV(A) + CMP-3-deoxy-D-manno-octulosonate <=> Di[3-deoxy-D-manno-octulosonyl]-lipid IV(A) + CMP (R06285, EC 2.4.99.13). Catalysed by 3-deoxy-D-manno-octulosonic-acid transferase: waaA.

Other genes on the map
* BCAL3022: putative lipopolysaccharide heptosyltransferase [K02841; EC 2.4.99.23]
* waaC (BCAL3112): heptosyltransferase I [K02841; EC 2.4.99.23]
* waaF (BCAL0967): putative ADP-heptose--LPS heptosyltransferase II [K02843; EC 2.4.99.24]
* BCAL2403: putative LPS core biosynthesis protein [K02849; EC 2.4.99.25]
